Estrogen metabolism in Homo sapiens (part 3 of 4)
Subsystem of ecModel (SysBioChalmers/EnzymeConstrained_humanModels), a genome-scale metabolic model of Homo sapiens. It holds 780 reactions and 30 genes.

- 2.8935e-08 prot_O14880 [extracellular] + pmet_HMR_2073 [mitochondria] -> estrone-2,3-quinone [mitochondria] + GSH [mitochondria]. (No8), encoded by MGST3.
- 2.8935e-08 prot_P78417 [extracellular] + pmet_HMR_2073 [mitochondria] -> estrone-2,3-quinone [mitochondria] + GSH [mitochondria]. (No9), encoded by GSTO1.
- 2.8935e-08 prot_Q03013 [extracellular] + pmet_HMR_2073 [mitochondria] -> estrone-2,3-quinone [mitochondria] + GSH [mitochondria]. (No10), encoded by GSTM4.
- 2.8935e-08 prot_O15217 [extracellular] + pmet_HMR_2073 [mitochondria] -> estrone-2,3-quinone [mitochondria] + GSH [mitochondria]. (No11), encoded by GSTA4.
- 2.8935e-08 prot_Q9Y2Q3 [extracellular] + pmet_HMR_2073 [mitochondria] -> estrone-2,3-quinone [mitochondria] + GSH [mitochondria]. (No12), encoded by GSTK1.
- 2.8935e-08 prot_P28161 [extracellular] + pmet_HMR_2073 [mitochondria] -> estrone-2,3-quinone [mitochondria] + GSH [mitochondria]. (No13), encoded by GSTM2.
- 2.0276e-07 prot_P09211 [extracellular] + pmet_HMR_2073_REV [mitochondria] -> 2-hydroxyestrone-4-S-glutathione [mitochondria]. (reversible) (No2), encoded by GSTP1.
- 2.0276e-07 prot_Q99735 [extracellular] + pmet_HMR_2073_REV [mitochondria] -> 2-hydroxyestrone-4-S-glutathione [mitochondria]. (reversible) (No3), encoded by MGST2.
- 2.0276e-07 prot_O43708 [extracellular] + pmet_HMR_2073_REV [mitochondria] -> 2-hydroxyestrone-4-S-glutathione [mitochondria]. (reversible) (No4), encoded by GSTZ1.
- 2.0276e-07 prot_P0CG30 [extracellular] + pmet_HMR_2073_REV [mitochondria] -> 2-hydroxyestrone-4-S-glutathione [mitochondria]. (reversible) (No5), encoded by GSTT2B.
- 2.0276e-07 prot_P09488 [extracellular] + pmet_HMR_2073_REV [mitochondria] -> 2-hydroxyestrone-4-S-glutathione [mitochondria]. (reversible) (No6), encoded by GSTM1.
- 2.0276e-07 prot_P21266 [extracellular] + pmet_HMR_2073_REV [mitochondria] -> 2-hydroxyestrone-4-S-glutathione [mitochondria]. (reversible) (No7), encoded by GSTM3.
- 2.0276e-07 prot_O14880 [extracellular] + pmet_HMR_2073_REV [mitochondria] -> 2-hydroxyestrone-4-S-glutathione [mitochondria]. (reversible) (No8), encoded by MGST3.
- 2.0276e-07 prot_P78417 [extracellular] + pmet_HMR_2073_REV [mitochondria] -> 2-hydroxyestrone-4-S-glutathione [mitochondria]. (reversible) (No9), encoded by GSTO1.
- 2.0276e-07 prot_Q03013 [extracellular] + pmet_HMR_2073_REV [mitochondria] -> 2-hydroxyestrone-4-S-glutathione [mitochondria]. (reversible) (No10), encoded by GSTM4.
- 2.0276e-07 prot_O15217 [extracellular] + pmet_HMR_2073_REV [mitochondria] -> 2-hydroxyestrone-4-S-glutathione [mitochondria]. (reversible) (No11), encoded by GSTA4.
- 2.0276e-07 prot_Q9Y2Q3 [extracellular] + pmet_HMR_2073_REV [mitochondria] -> 2-hydroxyestrone-4-S-glutathione [mitochondria]. (reversible) (No12), encoded by GSTK1.
- 2.0276e-07 prot_P28161 [extracellular] + pmet_HMR_2073_REV [mitochondria] -> 2-hydroxyestrone-4-S-glutathione [mitochondria]. (reversible) (No13), encoded by GSTM2.
- 2.8935e-08 prot_P09211 [extracellular] + pmet_HMR_2069 [mitochondria] -> estrone-2,3-quinone [mitochondria] + GSH [mitochondria]. (No2), encoded by GSTP1.
- 2.8935e-08 prot_Q99735 [extracellular] + pmet_HMR_2069 [mitochondria] -> estrone-2,3-quinone [mitochondria] + GSH [mitochondria]. (No3), encoded by MGST2.
- 2.8935e-08 prot_O43708 [extracellular] + pmet_HMR_2069 [mitochondria] -> estrone-2,3-quinone [mitochondria] + GSH [mitochondria]. (No4), encoded by GSTZ1.
- 2.8935e-08 prot_P0CG30 [extracellular] + pmet_HMR_2069 [mitochondria] -> estrone-2,3-quinone [mitochondria] + GSH [mitochondria]. (No5), encoded by GSTT2B.
- 2.8935e-08 prot_P09488 [extracellular] + pmet_HMR_2069 [mitochondria] -> estrone-2,3-quinone [mitochondria] + GSH [mitochondria]. (No6), encoded by GSTM1.
- 2.8935e-08 prot_P21266 [extracellular] + pmet_HMR_2069 [mitochondria] -> estrone-2,3-quinone [mitochondria] + GSH [mitochondria]. (No7), encoded by GSTM3.
- 2.8935e-08 prot_O14880 [extracellular] + pmet_HMR_2069 [mitochondria] -> estrone-2,3-quinone [mitochondria] + GSH [mitochondria]. (No8), encoded by MGST3.
- 2.8935e-08 prot_P78417 [extracellular] + pmet_HMR_2069 [mitochondria] -> estrone-2,3-quinone [mitochondria] + GSH [mitochondria]. (No9), encoded by GSTO1.
- 2.8935e-08 prot_Q03013 [extracellular] + pmet_HMR_2069 [mitochondria] -> estrone-2,3-quinone [mitochondria] + GSH [mitochondria]. (No10), encoded by GSTM4.
- 2.8935e-08 prot_O15217 [extracellular] + pmet_HMR_2069 [mitochondria] -> estrone-2,3-quinone [mitochondria] + GSH [mitochondria]. (No11), encoded by GSTA4.
- 2.8935e-08 prot_Q9Y2Q3 [extracellular] + pmet_HMR_2069 [mitochondria] -> estrone-2,3-quinone [mitochondria] + GSH [mitochondria]. (No12), encoded by GSTK1.
- 2.8935e-08 prot_P28161 [extracellular] + pmet_HMR_2069 [mitochondria] -> estrone-2,3-quinone [mitochondria] + GSH [mitochondria]. (No13), encoded by GSTM2.
- 2-hydroxyestrone-1-S-glutathione -> pmet_HMR_2070 in the endoplasmic reticulum. (arm), encoded by GSTO2 or GSTP1 or MGST2 or GSTT2 or GSTZ1 or GSTT2B or GSTM1 or GSTM3 or MGST3 or GSTO1 or GSTM4 or GSTA4 or GSTK1 or GSTM2.
- 2.8935e-08 prot_Q9H4Y5 [extracellular] + pmet_HMR_2070 [endoplasmic reticulum] -> estrone-2,3-quinone [endoplasmic reticulum] + GSH [endoplasmic reticulum]. (No1), encoded by GSTO2.
- estrone-2,3-quinone + GSH -> pmet_HMR_2070_REV in the endoplasmic reticulum. (reversible) (arm), encoded by GSTO2 or GSTP1 or MGST2 or GSTT2 or GSTZ1 or GSTT2B or GSTM1 or GSTM3 or MGST3 or GSTO1 or GSTM4 or GSTA4 or GSTK1 or GSTM2.
- 2.0276e-07 prot_Q9H4Y5 [extracellular] + pmet_HMR_2070_REV [endoplasmic reticulum] -> 2-hydroxyestrone-1-S-glutathione [endoplasmic reticulum]. (reversible) (No1), encoded by GSTO2.
- 2.0276e-07 prot_P09211 [extracellular] + pmet_HMR_2070_REV [endoplasmic reticulum] -> 2-hydroxyestrone-1-S-glutathione [endoplasmic reticulum]. (reversible) (No2), encoded by GSTP1.
- 2.0276e-07 prot_Q99735 [extracellular] + pmet_HMR_2070_REV [endoplasmic reticulum] -> 2-hydroxyestrone-1-S-glutathione [endoplasmic reticulum]. (reversible) (No3), encoded by MGST2.
- 2.0276e-07 prot_O43708 [extracellular] + pmet_HMR_2070_REV [endoplasmic reticulum] -> 2-hydroxyestrone-1-S-glutathione [endoplasmic reticulum]. (reversible) (No4), encoded by GSTZ1.
- 2.0276e-07 prot_P0CG30 [extracellular] + pmet_HMR_2070_REV [endoplasmic reticulum] -> 2-hydroxyestrone-1-S-glutathione [endoplasmic reticulum]. (reversible) (No5), encoded by GSTT2B.
- 2.0276e-07 prot_P09488 [extracellular] + pmet_HMR_2070_REV [endoplasmic reticulum] -> 2-hydroxyestrone-1-S-glutathione [endoplasmic reticulum]. (reversible) (No6), encoded by GSTM1.
- 2.0276e-07 prot_P21266 [extracellular] + pmet_HMR_2070_REV [endoplasmic reticulum] -> 2-hydroxyestrone-1-S-glutathione [endoplasmic reticulum]. (reversible) (No7), encoded by GSTM3.
- 2.0276e-07 prot_O14880 [extracellular] + pmet_HMR_2070_REV [endoplasmic reticulum] -> 2-hydroxyestrone-1-S-glutathione [endoplasmic reticulum]. (reversible) (No8), encoded by MGST3.
- 2.0276e-07 prot_P78417 [extracellular] + pmet_HMR_2070_REV [endoplasmic reticulum] -> 2-hydroxyestrone-1-S-glutathione [endoplasmic reticulum]. (reversible) (No9), encoded by GSTO1.
- 2.0276e-07 prot_Q03013 [extracellular] + pmet_HMR_2070_REV [endoplasmic reticulum] -> 2-hydroxyestrone-1-S-glutathione [endoplasmic reticulum]. (reversible) (No10), encoded by GSTM4.
- 2.0276e-07 prot_O15217 [extracellular] + pmet_HMR_2070_REV [endoplasmic reticulum] -> 2-hydroxyestrone-1-S-glutathione [endoplasmic reticulum]. (reversible) (No11), encoded by GSTA4.
- 2.0276e-07 prot_Q9Y2Q3 [extracellular] + pmet_HMR_2070_REV [endoplasmic reticulum] -> 2-hydroxyestrone-1-S-glutathione [endoplasmic reticulum]. (reversible) (No12), encoded by GSTK1.
- 2.0276e-07 prot_P28161 [extracellular] + pmet_HMR_2070_REV [endoplasmic reticulum] -> 2-hydroxyestrone-1-S-glutathione [endoplasmic reticulum]. (reversible) (No13), encoded by GSTM2.
- estrone-2,3-quinone + GSH -> pmet_HMR_2074_REV in the endoplasmic reticulum. (reversible) (arm), encoded by GSTO2 or GSTP1 or MGST2 or GSTT2 or GSTZ1 or GSTT2B or GSTM1 or GSTM3 or MGST3 or GSTO1 or GSTM4 or GSTA4 or GSTK1 or GSTM2.
- 2.0276e-07 prot_Q9H4Y5 [extracellular] + pmet_HMR_2074_REV [endoplasmic reticulum] -> 2-hydroxyestrone-4-S-glutathione [endoplasmic reticulum]. (reversible) (No1), encoded by GSTO2.
- 2-hydroxyestrone-4-S-glutathione -> pmet_HMR_2074 in the endoplasmic reticulum. (arm), encoded by GSTO2 or GSTP1 or MGST2 or GSTT2 or GSTZ1 or GSTT2B or GSTM1 or GSTM3 or MGST3 or GSTO1 or GSTM4 or GSTA4 or GSTK1 or GSTM2.
- 2.8935e-08 prot_Q9H4Y5 [extracellular] + pmet_HMR_2074 [endoplasmic reticulum] -> estrone-2,3-quinone [endoplasmic reticulum] + GSH [endoplasmic reticulum]. (No1), encoded by GSTO2.
- 17beta-estradiol-3,4-quinone + GSH -> pmet_HMR_2097 in the endoplasmic reticulum. (arm), encoded by GSTO2 or GSTP1 or MGST2 or GSTT2 or GSTZ1 or GSTT2B or GSTM1 or GSTM3 or MGST3 or GSTO1 or GSTM4 or GSTA4 or GSTK1 or GSTM2.
- 2.0276e-07 prot_Q9H4Y5 [extracellular] + pmet_HMR_2097 [endoplasmic reticulum] -> 4-hydroxy-17beta-estradiol-2-S-glutathione [endoplasmic reticulum]. (No1), encoded by GSTO2.
- 4-hydroxy-17beta-estradiol-2-S-glutathione -> pmet_HMR_2097_REV in the endoplasmic reticulum. (reversible) (arm), encoded by GSTO2 or GSTP1 or MGST2 or GSTT2 or GSTZ1 or GSTT2B or GSTM1 or GSTM3 or MGST3 or GSTO1 or GSTM4 or GSTA4 or GSTK1 or GSTM2.
- 2.8935e-08 prot_Q9H4Y5 [extracellular] + pmet_HMR_2097_REV [endoplasmic reticulum] -> 17beta-estradiol-3,4-quinone [endoplasmic reticulum] + GSH [endoplasmic reticulum]. (reversible) (No1), encoded by GSTO2.
- 17beta-estradiol-2,3-quinone + GSH -> pmet_HMR_2108 in the endoplasmic reticulum. (arm), encoded by GSTO2 or GSTP1 or MGST2 or GSTT2 or GSTZ1 or GSTT2B or GSTM1 or GSTM3 or MGST3 or GSTO1 or GSTM4 or GSTA4 or GSTK1 or GSTM2.
- 2.0276e-07 prot_Q9H4Y5 [extracellular] + pmet_HMR_2108 [endoplasmic reticulum] -> 2-hydroxy-17beta-estradiol-4-S-glutathione [endoplasmic reticulum]. (No1), encoded by GSTO2.
- 2-hydroxy-17beta-estradiol-4-S-glutathione -> pmet_HMR_2108_REV in the endoplasmic reticulum. (reversible) (arm), encoded by GSTO2 or GSTP1 or MGST2 or GSTT2 or GSTZ1 or GSTT2B or GSTM1 or GSTM3 or MGST3 or GSTO1 or GSTM4 or GSTA4 or GSTK1 or GSTM2.
- 2.8935e-08 prot_Q9H4Y5 [extracellular] + pmet_HMR_2108_REV [endoplasmic reticulum] -> 17beta-estradiol-2,3-quinone [endoplasmic reticulum] + GSH [endoplasmic reticulum]. (reversible) (No1), encoded by GSTO2.
- 17beta-estradiol-2,3-quinone + GSH -> pmet_HMR_2112 in the endoplasmic reticulum. (arm), encoded by GSTO2 or GSTP1 or MGST2 or GSTT2 or GSTZ1 or GSTT2B or GSTM1 or GSTM3 or MGST3 or GSTO1 or GSTM4 or GSTA4 or GSTK1 or GSTM2.
- 2.0276e-07 prot_Q9H4Y5 [extracellular] + pmet_HMR_2112 [endoplasmic reticulum] -> 2-hydroxy-17beta-estradiol-1-S-glutathione [endoplasmic reticulum]. (No1), encoded by GSTO2.
- 2-hydroxy-17beta-estradiol-1-S-glutathione -> pmet_HMR_2112_REV in the endoplasmic reticulum. (reversible) (arm), encoded by GSTO2 or GSTP1 or MGST2 or GSTT2 or GSTZ1 or GSTT2B or GSTM1 or GSTM3 or MGST3 or GSTO1 or GSTM4 or GSTA4 or GSTK1 or GSTM2.
- 2.8935e-08 prot_Q9H4Y5 [extracellular] + pmet_HMR_2112_REV [endoplasmic reticulum] -> 17beta-estradiol-2,3-quinone [endoplasmic reticulum] + GSH [endoplasmic reticulum]. (reversible) (No1), encoded by GSTO2.
- estrone-3,4-quinone + GSH -> pmet_HMR_2085_REV in the endoplasmic reticulum. (reversible) (arm), encoded by GSTO2 or GSTP1 or MGST2 or GSTT2 or GSTZ1 or GSTT2B or GSTM1 or GSTM3 or MGST3 or GSTO1 or GSTM4 or GSTA4 or GSTK1 or GSTM2.
- 2.0276e-07 prot_Q9H4Y5 [extracellular] + pmet_HMR_2085_REV [endoplasmic reticulum] -> 4-hydroxyestrone-2-S-glutathione [endoplasmic reticulum]. (reversible) (No1), encoded by GSTO2.
- 4-hydroxyestrone-2-S-glutathione -> pmet_HMR_2085 in the endoplasmic reticulum. (arm), encoded by GSTO2 or GSTP1 or MGST2 or GSTT2 or GSTZ1 or GSTT2B or GSTM1 or GSTM3 or MGST3 or GSTO1 or GSTM4 or GSTA4 or GSTK1 or GSTM2.
- 2.8935e-08 prot_Q9H4Y5 [extracellular] + pmet_HMR_2085 [endoplasmic reticulum] -> estrone-3,4-quinone [endoplasmic reticulum] + GSH [endoplasmic reticulum]. (No1), encoded by GSTO2.
- 2.8935e-08 prot_P09211 [extracellular] + pmet_HMR_2085 [endoplasmic reticulum] -> estrone-3,4-quinone [endoplasmic reticulum] + GSH [endoplasmic reticulum]. (No2), encoded by GSTP1.
- 2.8935e-08 prot_Q99735 [extracellular] + pmet_HMR_2085 [endoplasmic reticulum] -> estrone-3,4-quinone [endoplasmic reticulum] + GSH [endoplasmic reticulum]. (No3), encoded by MGST2.
- 2.8935e-08 prot_O43708 [extracellular] + pmet_HMR_2085 [endoplasmic reticulum] -> estrone-3,4-quinone [endoplasmic reticulum] + GSH [endoplasmic reticulum]. (No4), encoded by GSTZ1.
- 2.8935e-08 prot_P0CG30 [extracellular] + pmet_HMR_2085 [endoplasmic reticulum] -> estrone-3,4-quinone [endoplasmic reticulum] + GSH [endoplasmic reticulum]. (No5), encoded by GSTT2B.
- 2.8935e-08 prot_P09488 [extracellular] + pmet_HMR_2085 [endoplasmic reticulum] -> estrone-3,4-quinone [endoplasmic reticulum] + GSH [endoplasmic reticulum]. (No6), encoded by GSTM1.
- 2.8935e-08 prot_P21266 [extracellular] + pmet_HMR_2085 [endoplasmic reticulum] -> estrone-3,4-quinone [endoplasmic reticulum] + GSH [endoplasmic reticulum]. (No7), encoded by GSTM3.
- 2.8935e-08 prot_O14880 [extracellular] + pmet_HMR_2085 [endoplasmic reticulum] -> estrone-3,4-quinone [endoplasmic reticulum] + GSH [endoplasmic reticulum]. (No8), encoded by MGST3.
- 2.8935e-08 prot_P78417 [extracellular] + pmet_HMR_2085 [endoplasmic reticulum] -> estrone-3,4-quinone [endoplasmic reticulum] + GSH [endoplasmic reticulum]. (No9), encoded by GSTO1.
- 2.8935e-08 prot_Q03013 [extracellular] + pmet_HMR_2085 [endoplasmic reticulum] -> estrone-3,4-quinone [endoplasmic reticulum] + GSH [endoplasmic reticulum]. (No10), encoded by GSTM4.
- 2.8935e-08 prot_O15217 [extracellular] + pmet_HMR_2085 [endoplasmic reticulum] -> estrone-3,4-quinone [endoplasmic reticulum] + GSH [endoplasmic reticulum]. (No11), encoded by GSTA4.
- 2.8935e-08 prot_Q9Y2Q3 [extracellular] + pmet_HMR_2085 [endoplasmic reticulum] -> estrone-3,4-quinone [endoplasmic reticulum] + GSH [endoplasmic reticulum]. (No12), encoded by GSTK1.
- 2.8935e-08 prot_P28161 [extracellular] + pmet_HMR_2085 [endoplasmic reticulum] -> estrone-3,4-quinone [endoplasmic reticulum] + GSH [endoplasmic reticulum]. (No13), encoded by GSTM2.
- 2.0276e-07 prot_P09211 [extracellular] + pmet_HMR_2085_REV [endoplasmic reticulum] -> 4-hydroxyestrone-2-S-glutathione [endoplasmic reticulum]. (reversible) (No2), encoded by GSTP1.
- 2.0276e-07 prot_Q99735 [extracellular] + pmet_HMR_2085_REV [endoplasmic reticulum] -> 4-hydroxyestrone-2-S-glutathione [endoplasmic reticulum]. (reversible) (No3), encoded by MGST2.
- 2.0276e-07 prot_O43708 [extracellular] + pmet_HMR_2085_REV [endoplasmic reticulum] -> 4-hydroxyestrone-2-S-glutathione [endoplasmic reticulum]. (reversible) (No4), encoded by GSTZ1.
- 2.0276e-07 prot_P0CG30 [extracellular] + pmet_HMR_2085_REV [endoplasmic reticulum] -> 4-hydroxyestrone-2-S-glutathione [endoplasmic reticulum]. (reversible) (No5), encoded by GSTT2B.
- 2.0276e-07 prot_P09488 [extracellular] + pmet_HMR_2085_REV [endoplasmic reticulum] -> 4-hydroxyestrone-2-S-glutathione [endoplasmic reticulum]. (reversible) (No6), encoded by GSTM1.
- 2.0276e-07 prot_P21266 [extracellular] + pmet_HMR_2085_REV [endoplasmic reticulum] -> 4-hydroxyestrone-2-S-glutathione [endoplasmic reticulum]. (reversible) (No7), encoded by GSTM3.
- 2.0276e-07 prot_O14880 [extracellular] + pmet_HMR_2085_REV [endoplasmic reticulum] -> 4-hydroxyestrone-2-S-glutathione [endoplasmic reticulum]. (reversible) (No8), encoded by MGST3.
- 2.0276e-07 prot_P78417 [extracellular] + pmet_HMR_2085_REV [endoplasmic reticulum] -> 4-hydroxyestrone-2-S-glutathione [endoplasmic reticulum]. (reversible) (No9), encoded by GSTO1.
- 2.0276e-07 prot_Q03013 [extracellular] + pmet_HMR_2085_REV [endoplasmic reticulum] -> 4-hydroxyestrone-2-S-glutathione [endoplasmic reticulum]. (reversible) (No10), encoded by GSTM4.
- 2.0276e-07 prot_O15217 [extracellular] + pmet_HMR_2085_REV [endoplasmic reticulum] -> 4-hydroxyestrone-2-S-glutathione [endoplasmic reticulum]. (reversible) (No11), encoded by GSTA4.
- 2.0276e-07 prot_Q9Y2Q3 [extracellular] + pmet_HMR_2085_REV [endoplasmic reticulum] -> 4-hydroxyestrone-2-S-glutathione [endoplasmic reticulum]. (reversible) (No12), encoded by GSTK1.
- 2.0276e-07 prot_P28161 [extracellular] + pmet_HMR_2085_REV [endoplasmic reticulum] -> 4-hydroxyestrone-2-S-glutathione [endoplasmic reticulum]. (reversible) (No13), encoded by GSTM2.
- 2.8935e-08 prot_P09211 [extracellular] + pmet_HMR_2112_REV [endoplasmic reticulum] -> 17beta-estradiol-2,3-quinone [endoplasmic reticulum] + GSH [endoplasmic reticulum]. (reversible) (No2), encoded by GSTP1.
- 2.8935e-08 prot_Q99735 [extracellular] + pmet_HMR_2112_REV [endoplasmic reticulum] -> 17beta-estradiol-2,3-quinone [endoplasmic reticulum] + GSH [endoplasmic reticulum]. (reversible) (No3), encoded by MGST2.
- 2.8935e-08 prot_O43708 [extracellular] + pmet_HMR_2112_REV [endoplasmic reticulum] -> 17beta-estradiol-2,3-quinone [endoplasmic reticulum] + GSH [endoplasmic reticulum]. (reversible) (No4), encoded by GSTZ1.
- 2.8935e-08 prot_P0CG30 [extracellular] + pmet_HMR_2112_REV [endoplasmic reticulum] -> 17beta-estradiol-2,3-quinone [endoplasmic reticulum] + GSH [endoplasmic reticulum]. (reversible) (No5), encoded by GSTT2B.
- 2.8935e-08 prot_P09488 [extracellular] + pmet_HMR_2112_REV [endoplasmic reticulum] -> 17beta-estradiol-2,3-quinone [endoplasmic reticulum] + GSH [endoplasmic reticulum]. (reversible) (No6), encoded by GSTM1.
- 2.8935e-08 prot_P21266 [extracellular] + pmet_HMR_2112_REV [endoplasmic reticulum] -> 17beta-estradiol-2,3-quinone [endoplasmic reticulum] + GSH [endoplasmic reticulum]. (reversible) (No7), encoded by GSTM3.
- 2.8935e-08 prot_O14880 [extracellular] + pmet_HMR_2112_REV [endoplasmic reticulum] -> 17beta-estradiol-2,3-quinone [endoplasmic reticulum] + GSH [endoplasmic reticulum]. (reversible) (No8), encoded by MGST3.
- 2.8935e-08 prot_P78417 [extracellular] + pmet_HMR_2112_REV [endoplasmic reticulum] -> 17beta-estradiol-2,3-quinone [endoplasmic reticulum] + GSH [endoplasmic reticulum]. (reversible) (No9), encoded by GSTO1.
- 2.8935e-08 prot_Q03013 [extracellular] + pmet_HMR_2112_REV [endoplasmic reticulum] -> 17beta-estradiol-2,3-quinone [endoplasmic reticulum] + GSH [endoplasmic reticulum]. (reversible) (No10), encoded by GSTM4.
- 2.8935e-08 prot_O15217 [extracellular] + pmet_HMR_2112_REV [endoplasmic reticulum] -> 17beta-estradiol-2,3-quinone [endoplasmic reticulum] + GSH [endoplasmic reticulum]. (reversible) (No11), encoded by GSTA4.
- 2.8935e-08 prot_Q9Y2Q3 [extracellular] + pmet_HMR_2112_REV [endoplasmic reticulum] -> 17beta-estradiol-2,3-quinone [endoplasmic reticulum] + GSH [endoplasmic reticulum]. (reversible) (No12), encoded by GSTK1.
- 2.8935e-08 prot_P28161 [extracellular] + pmet_HMR_2112_REV [endoplasmic reticulum] -> 17beta-estradiol-2,3-quinone [endoplasmic reticulum] + GSH [endoplasmic reticulum]. (reversible) (No13), encoded by GSTM2.
- 2.0276e-07 prot_P09211 [extracellular] + pmet_HMR_2112 [endoplasmic reticulum] -> 2-hydroxy-17beta-estradiol-1-S-glutathione [endoplasmic reticulum]. (No2), encoded by GSTP1.
- 2.0276e-07 prot_Q99735 [extracellular] + pmet_HMR_2112 [endoplasmic reticulum] -> 2-hydroxy-17beta-estradiol-1-S-glutathione [endoplasmic reticulum]. (No3), encoded by MGST2.
- 2.0276e-07 prot_O43708 [extracellular] + pmet_HMR_2112 [endoplasmic reticulum] -> 2-hydroxy-17beta-estradiol-1-S-glutathione [endoplasmic reticulum]. (No4), encoded by GSTZ1.
- 2.0276e-07 prot_P0CG30 [extracellular] + pmet_HMR_2112 [endoplasmic reticulum] -> 2-hydroxy-17beta-estradiol-1-S-glutathione [endoplasmic reticulum]. (No5), encoded by GSTT2B.
- 2.0276e-07 prot_P09488 [extracellular] + pmet_HMR_2112 [endoplasmic reticulum] -> 2-hydroxy-17beta-estradiol-1-S-glutathione [endoplasmic reticulum]. (No6), encoded by GSTM1.
- 2.0276e-07 prot_P21266 [extracellular] + pmet_HMR_2112 [endoplasmic reticulum] -> 2-hydroxy-17beta-estradiol-1-S-glutathione [endoplasmic reticulum]. (No7), encoded by GSTM3.
- 2.0276e-07 prot_O14880 [extracellular] + pmet_HMR_2112 [endoplasmic reticulum] -> 2-hydroxy-17beta-estradiol-1-S-glutathione [endoplasmic reticulum]. (No8), encoded by MGST3.
- 2.0276e-07 prot_P78417 [extracellular] + pmet_HMR_2112 [endoplasmic reticulum] -> 2-hydroxy-17beta-estradiol-1-S-glutathione [endoplasmic reticulum]. (No9), encoded by GSTO1.
- 2.0276e-07 prot_Q03013 [extracellular] + pmet_HMR_2112 [endoplasmic reticulum] -> 2-hydroxy-17beta-estradiol-1-S-glutathione [endoplasmic reticulum]. (No10), encoded by GSTM4.
- 2.0276e-07 prot_O15217 [extracellular] + pmet_HMR_2112 [endoplasmic reticulum] -> 2-hydroxy-17beta-estradiol-1-S-glutathione [endoplasmic reticulum]. (No11), encoded by GSTA4.
- 2.0276e-07 prot_Q9Y2Q3 [extracellular] + pmet_HMR_2112 [endoplasmic reticulum] -> 2-hydroxy-17beta-estradiol-1-S-glutathione [endoplasmic reticulum]. (No12), encoded by GSTK1.
- 2.0276e-07 prot_P28161 [extracellular] + pmet_HMR_2112 [endoplasmic reticulum] -> 2-hydroxy-17beta-estradiol-1-S-glutathione [endoplasmic reticulum]. (No13), encoded by GSTM2.
- 2.8935e-08 prot_P09211 [extracellular] + pmet_HMR_2108_REV [endoplasmic reticulum] -> 17beta-estradiol-2,3-quinone [endoplasmic reticulum] + GSH [endoplasmic reticulum]. (reversible) (No2), encoded by GSTP1.
- 2.8935e-08 prot_Q99735 [extracellular] + pmet_HMR_2108_REV [endoplasmic reticulum] -> 17beta-estradiol-2,3-quinone [endoplasmic reticulum] + GSH [endoplasmic reticulum]. (reversible) (No3), encoded by MGST2.
- 2.8935e-08 prot_O43708 [extracellular] + pmet_HMR_2108_REV [endoplasmic reticulum] -> 17beta-estradiol-2,3-quinone [endoplasmic reticulum] + GSH [endoplasmic reticulum]. (reversible) (No4), encoded by GSTZ1.
- 2.8935e-08 prot_P0CG30 [extracellular] + pmet_HMR_2108_REV [endoplasmic reticulum] -> 17beta-estradiol-2,3-quinone [endoplasmic reticulum] + GSH [endoplasmic reticulum]. (reversible) (No5), encoded by GSTT2B.
- 2.8935e-08 prot_P09488 [extracellular] + pmet_HMR_2108_REV [endoplasmic reticulum] -> 17beta-estradiol-2,3-quinone [endoplasmic reticulum] + GSH [endoplasmic reticulum]. (reversible) (No6), encoded by GSTM1.
- 2.8935e-08 prot_P21266 [extracellular] + pmet_HMR_2108_REV [endoplasmic reticulum] -> 17beta-estradiol-2,3-quinone [endoplasmic reticulum] + GSH [endoplasmic reticulum]. (reversible) (No7), encoded by GSTM3.
- 2.8935e-08 prot_O14880 [extracellular] + pmet_HMR_2108_REV [endoplasmic reticulum] -> 17beta-estradiol-2,3-quinone [endoplasmic reticulum] + GSH [endoplasmic reticulum]. (reversible) (No8), encoded by MGST3.
- 2.8935e-08 prot_P78417 [extracellular] + pmet_HMR_2108_REV [endoplasmic reticulum] -> 17beta-estradiol-2,3-quinone [endoplasmic reticulum] + GSH [endoplasmic reticulum]. (reversible) (No9), encoded by GSTO1.
- 2.8935e-08 prot_Q03013 [extracellular] + pmet_HMR_2108_REV [endoplasmic reticulum] -> 17beta-estradiol-2,3-quinone [endoplasmic reticulum] + GSH [endoplasmic reticulum]. (reversible) (No10), encoded by GSTM4.
- 2.8935e-08 prot_O15217 [extracellular] + pmet_HMR_2108_REV [endoplasmic reticulum] -> 17beta-estradiol-2,3-quinone [endoplasmic reticulum] + GSH [endoplasmic reticulum]. (reversible) (No11), encoded by GSTA4.
- 2.8935e-08 prot_Q9Y2Q3 [extracellular] + pmet_HMR_2108_REV [endoplasmic reticulum] -> 17beta-estradiol-2,3-quinone [endoplasmic reticulum] + GSH [endoplasmic reticulum]. (reversible) (No12), encoded by GSTK1.
- 2.8935e-08 prot_P28161 [extracellular] + pmet_HMR_2108_REV [endoplasmic reticulum] -> 17beta-estradiol-2,3-quinone [endoplasmic reticulum] + GSH [endoplasmic reticulum]. (reversible) (No13), encoded by GSTM2.
- 2.0276e-07 prot_P09211 [extracellular] + pmet_HMR_2108 [endoplasmic reticulum] -> 2-hydroxy-17beta-estradiol-4-S-glutathione [endoplasmic reticulum]. (No2), encoded by GSTP1.
- 2.0276e-07 prot_Q99735 [extracellular] + pmet_HMR_2108 [endoplasmic reticulum] -> 2-hydroxy-17beta-estradiol-4-S-glutathione [endoplasmic reticulum]. (No3), encoded by MGST2.
- 2.0276e-07 prot_O43708 [extracellular] + pmet_HMR_2108 [endoplasmic reticulum] -> 2-hydroxy-17beta-estradiol-4-S-glutathione [endoplasmic reticulum]. (No4), encoded by GSTZ1.
- 2.0276e-07 prot_P0CG30 [extracellular] + pmet_HMR_2108 [endoplasmic reticulum] -> 2-hydroxy-17beta-estradiol-4-S-glutathione [endoplasmic reticulum]. (No5), encoded by GSTT2B.
- 2.0276e-07 prot_P09488 [extracellular] + pmet_HMR_2108 [endoplasmic reticulum] -> 2-hydroxy-17beta-estradiol-4-S-glutathione [endoplasmic reticulum]. (No6), encoded by GSTM1.
- 2.0276e-07 prot_P21266 [extracellular] + pmet_HMR_2108 [endoplasmic reticulum] -> 2-hydroxy-17beta-estradiol-4-S-glutathione [endoplasmic reticulum]. (No7), encoded by GSTM3.
- 2.0276e-07 prot_O14880 [extracellular] + pmet_HMR_2108 [endoplasmic reticulum] -> 2-hydroxy-17beta-estradiol-4-S-glutathione [endoplasmic reticulum]. (No8), encoded by MGST3.
- 2.0276e-07 prot_P78417 [extracellular] + pmet_HMR_2108 [endoplasmic reticulum] -> 2-hydroxy-17beta-estradiol-4-S-glutathione [endoplasmic reticulum]. (No9), encoded by GSTO1.
- 2.0276e-07 prot_Q03013 [extracellular] + pmet_HMR_2108 [endoplasmic reticulum] -> 2-hydroxy-17beta-estradiol-4-S-glutathione [endoplasmic reticulum]. (No10), encoded by GSTM4.
- 2.0276e-07 prot_O15217 [extracellular] + pmet_HMR_2108 [endoplasmic reticulum] -> 2-hydroxy-17beta-estradiol-4-S-glutathione [endoplasmic reticulum]. (No11), encoded by GSTA4.
- 2.0276e-07 prot_Q9Y2Q3 [extracellular] + pmet_HMR_2108 [endoplasmic reticulum] -> 2-hydroxy-17beta-estradiol-4-S-glutathione [endoplasmic reticulum]. (No12), encoded by GSTK1.
- 2.0276e-07 prot_P28161 [extracellular] + pmet_HMR_2108 [endoplasmic reticulum] -> 2-hydroxy-17beta-estradiol-4-S-glutathione [endoplasmic reticulum]. (No13), encoded by GSTM2.
- 2.8935e-08 prot_P09211 [extracellular] + pmet_HMR_2097_REV [endoplasmic reticulum] -> 17beta-estradiol-3,4-quinone [endoplasmic reticulum] + GSH [endoplasmic reticulum]. (reversible) (No2), encoded by GSTP1.
- 2.8935e-08 prot_Q99735 [extracellular] + pmet_HMR_2097_REV [endoplasmic reticulum] -> 17beta-estradiol-3,4-quinone [endoplasmic reticulum] + GSH [endoplasmic reticulum]. (reversible) (No3), encoded by MGST2.
- 2.8935e-08 prot_O43708 [extracellular] + pmet_HMR_2097_REV [endoplasmic reticulum] -> 17beta-estradiol-3,4-quinone [endoplasmic reticulum] + GSH [endoplasmic reticulum]. (reversible) (No4), encoded by GSTZ1.
- 2.8935e-08 prot_P0CG30 [extracellular] + pmet_HMR_2097_REV [endoplasmic reticulum] -> 17beta-estradiol-3,4-quinone [endoplasmic reticulum] + GSH [endoplasmic reticulum]. (reversible) (No5), encoded by GSTT2B.
- 2.8935e-08 prot_P09488 [extracellular] + pmet_HMR_2097_REV [endoplasmic reticulum] -> 17beta-estradiol-3,4-quinone [endoplasmic reticulum] + GSH [endoplasmic reticulum]. (reversible) (No6), encoded by GSTM1.
- 2.8935e-08 prot_P21266 [extracellular] + pmet_HMR_2097_REV [endoplasmic reticulum] -> 17beta-estradiol-3,4-quinone [endoplasmic reticulum] + GSH [endoplasmic reticulum]. (reversible) (No7), encoded by GSTM3.
- 2.8935e-08 prot_O14880 [extracellular] + pmet_HMR_2097_REV [endoplasmic reticulum] -> 17beta-estradiol-3,4-quinone [endoplasmic reticulum] + GSH [endoplasmic reticulum]. (reversible) (No8), encoded by MGST3.
- 2.8935e-08 prot_P78417 [extracellular] + pmet_HMR_2097_REV [endoplasmic reticulum] -> 17beta-estradiol-3,4-quinone [endoplasmic reticulum] + GSH [endoplasmic reticulum]. (reversible) (No9), encoded by GSTO1.
- 2.8935e-08 prot_Q03013 [extracellular] + pmet_HMR_2097_REV [endoplasmic reticulum] -> 17beta-estradiol-3,4-quinone [endoplasmic reticulum] + GSH [endoplasmic reticulum]. (reversible) (No10), encoded by GSTM4.
- 2.8935e-08 prot_O15217 [extracellular] + pmet_HMR_2097_REV [endoplasmic reticulum] -> 17beta-estradiol-3,4-quinone [endoplasmic reticulum] + GSH [endoplasmic reticulum]. (reversible) (No11), encoded by GSTA4.
- 2.8935e-08 prot_Q9Y2Q3 [extracellular] + pmet_HMR_2097_REV [endoplasmic reticulum] -> 17beta-estradiol-3,4-quinone [endoplasmic reticulum] + GSH [endoplasmic reticulum]. (reversible) (No12), encoded by GSTK1.
- 2.8935e-08 prot_P28161 [extracellular] + pmet_HMR_2097_REV [endoplasmic reticulum] -> 17beta-estradiol-3,4-quinone [endoplasmic reticulum] + GSH [endoplasmic reticulum]. (reversible) (No13), encoded by GSTM2.
- 2.0276e-07 prot_P09211 [extracellular] + pmet_HMR_2097 [endoplasmic reticulum] -> 4-hydroxy-17beta-estradiol-2-S-glutathione [endoplasmic reticulum]. (No2), encoded by GSTP1.
- 2.0276e-07 prot_Q99735 [extracellular] + pmet_HMR_2097 [endoplasmic reticulum] -> 4-hydroxy-17beta-estradiol-2-S-glutathione [endoplasmic reticulum]. (No3), encoded by MGST2.
- 2.0276e-07 prot_O43708 [extracellular] + pmet_HMR_2097 [endoplasmic reticulum] -> 4-hydroxy-17beta-estradiol-2-S-glutathione [endoplasmic reticulum]. (No4), encoded by GSTZ1.
- 2.0276e-07 prot_P0CG30 [extracellular] + pmet_HMR_2097 [endoplasmic reticulum] -> 4-hydroxy-17beta-estradiol-2-S-glutathione [endoplasmic reticulum]. (No5), encoded by GSTT2B.
- 2.0276e-07 prot_P09488 [extracellular] + pmet_HMR_2097 [endoplasmic reticulum] -> 4-hydroxy-17beta-estradiol-2-S-glutathione [endoplasmic reticulum]. (No6), encoded by GSTM1.
- 2.0276e-07 prot_P21266 [extracellular] + pmet_HMR_2097 [endoplasmic reticulum] -> 4-hydroxy-17beta-estradiol-2-S-glutathione [endoplasmic reticulum]. (No7), encoded by GSTM3.
- 2.0276e-07 prot_O14880 [extracellular] + pmet_HMR_2097 [endoplasmic reticulum] -> 4-hydroxy-17beta-estradiol-2-S-glutathione [endoplasmic reticulum]. (No8), encoded by MGST3.
- 2.0276e-07 prot_P78417 [extracellular] + pmet_HMR_2097 [endoplasmic reticulum] -> 4-hydroxy-17beta-estradiol-2-S-glutathione [endoplasmic reticulum]. (No9), encoded by GSTO1.
- 2.0276e-07 prot_Q03013 [extracellular] + pmet_HMR_2097 [endoplasmic reticulum] -> 4-hydroxy-17beta-estradiol-2-S-glutathione [endoplasmic reticulum]. (No10), encoded by GSTM4.
- 2.0276e-07 prot_O15217 [extracellular] + pmet_HMR_2097 [endoplasmic reticulum] -> 4-hydroxy-17beta-estradiol-2-S-glutathione [endoplasmic reticulum]. (No11), encoded by GSTA4.
- 2.0276e-07 prot_Q9Y2Q3 [extracellular] + pmet_HMR_2097 [endoplasmic reticulum] -> 4-hydroxy-17beta-estradiol-2-S-glutathione [endoplasmic reticulum]. (No12), encoded by GSTK1.
- 2.0276e-07 prot_P28161 [extracellular] + pmet_HMR_2097 [endoplasmic reticulum] -> 4-hydroxy-17beta-estradiol-2-S-glutathione [endoplasmic reticulum]. (No13), encoded by GSTM2.
- 2.8935e-08 prot_P09211 [extracellular] + pmet_HMR_2074 [endoplasmic reticulum] -> estrone-2,3-quinone [endoplasmic reticulum] + GSH [endoplasmic reticulum]. (No2), encoded by GSTP1.
- 2.8935e-08 prot_Q99735 [extracellular] + pmet_HMR_2074 [endoplasmic reticulum] -> estrone-2,3-quinone [endoplasmic reticulum] + GSH [endoplasmic reticulum]. (No3), encoded by MGST2.
- 2.8935e-08 prot_O43708 [extracellular] + pmet_HMR_2074 [endoplasmic reticulum] -> estrone-2,3-quinone [endoplasmic reticulum] + GSH [endoplasmic reticulum]. (No4), encoded by GSTZ1.
- 2.8935e-08 prot_P0CG30 [extracellular] + pmet_HMR_2074 [endoplasmic reticulum] -> estrone-2,3-quinone [endoplasmic reticulum] + GSH [endoplasmic reticulum]. (No5), encoded by GSTT2B.
- 2.8935e-08 prot_P09488 [extracellular] + pmet_HMR_2074 [endoplasmic reticulum] -> estrone-2,3-quinone [endoplasmic reticulum] + GSH [endoplasmic reticulum]. (No6), encoded by GSTM1.
- 2.8935e-08 prot_P21266 [extracellular] + pmet_HMR_2074 [endoplasmic reticulum] -> estrone-2,3-quinone [endoplasmic reticulum] + GSH [endoplasmic reticulum]. (No7), encoded by GSTM3.
- 2.8935e-08 prot_O14880 [extracellular] + pmet_HMR_2074 [endoplasmic reticulum] -> estrone-2,3-quinone [endoplasmic reticulum] + GSH [endoplasmic reticulum]. (No8), encoded by MGST3.
- 2.8935e-08 prot_P78417 [extracellular] + pmet_HMR_2074 [endoplasmic reticulum] -> estrone-2,3-quinone [endoplasmic reticulum] + GSH [endoplasmic reticulum]. (No9), encoded by GSTO1.
- 2.8935e-08 prot_Q03013 [extracellular] + pmet_HMR_2074 [endoplasmic reticulum] -> estrone-2,3-quinone [endoplasmic reticulum] + GSH [endoplasmic reticulum]. (No10), encoded by GSTM4.
- 2.8935e-08 prot_O15217 [extracellular] + pmet_HMR_2074 [endoplasmic reticulum] -> estrone-2,3-quinone [endoplasmic reticulum] + GSH [endoplasmic reticulum]. (No11), encoded by GSTA4.
- 2.8935e-08 prot_Q9Y2Q3 [extracellular] + pmet_HMR_2074 [endoplasmic reticulum] -> estrone-2,3-quinone [endoplasmic reticulum] + GSH [endoplasmic reticulum]. (No12), encoded by GSTK1.
- 2.8935e-08 prot_P28161 [extracellular] + pmet_HMR_2074 [endoplasmic reticulum] -> estrone-2,3-quinone [endoplasmic reticulum] + GSH [endoplasmic reticulum]. (No13), encoded by GSTM2.
- 2.0276e-07 prot_P09211 [extracellular] + pmet_HMR_2074_REV [endoplasmic reticulum] -> 2-hydroxyestrone-4-S-glutathione [endoplasmic reticulum]. (reversible) (No2), encoded by GSTP1.
- 2.0276e-07 prot_Q99735 [extracellular] + pmet_HMR_2074_REV [endoplasmic reticulum] -> 2-hydroxyestrone-4-S-glutathione [endoplasmic reticulum]. (reversible) (No3), encoded by MGST2.
- 2.0276e-07 prot_O43708 [extracellular] + pmet_HMR_2074_REV [endoplasmic reticulum] -> 2-hydroxyestrone-4-S-glutathione [endoplasmic reticulum]. (reversible) (No4), encoded by GSTZ1.